One subsystem of Path2Models BMID000000141868, a genome-scale metabolic model of Microlunatus phosphovorus (strain ATCC 700054 / DSM 10555 / JCM 9379 / NBRC 101784 / NCIMB 13414 / VKM Ac-1990 / NM-1): 1 reaction and 2 genes.
The model assigns no subsystems; reactions are grouped by the KEGG pathway of their KEGG reaction, so a group may be only a fragment of its pathway. Arrows are two-way because the pipeline did not curate directions.

1. dTDPglucose 4,6-hydro-lyase, EC 4.2.1.46
   H2O + dTDP-4-dehydro-6-deoxy-alpha-D-glucose ⇌ dTDP-alpha-D-glucose  (intracellular)
   Genes: MLP_22480 or MetaCyc_GHBY_2266_MONOMER

Genes: MLP_22480, MetaCyc_GHBY_2266_MONOMER

Subsystem: Biosynthesis of vancomycin group antibiotics